Toluene degradation in Mycobacterium intracellulare (strain ATCC 13950 / DSM 43223 / JCM 6384 / NCTC 13025 / 3600)
Subsystem of Path2Models BMID000000142432, a genome-scale metabolic model of Mycobacterium intracellulare (strain ATCC 13950 / DSM 43223 / JCM 6384 / NCTC 13025 / 3600). It holds 2 reactions and 2 genes.
The model assigns no subsystems; reactions are grouped by the KEGG pathway of their KEGG reaction, so a group may be only a fragment of its pathway. Arrows are two-way because the pipeline did not curate directions.

1. dienelactone hydrolase, EC 3.1.1.45
   H2O + 3-Chloro-2-methyldienelactone <=> H(+) + 3-chloro-2-methyl-maleylacetate  (intracellular)
   Genes: OCU_RS36800 [OCU_24230] or OCU_RS41885 [OCU_34830]
   KEGG R09220

2. dienelactone hydrolase, EC 3.1.1.-, 3.1.1.45
   H2O + 2-chloro-5-methyl-dienelactone <=> H(+) + 2-chloro-5-methyl-maleylacetate  (intracellular)
   Genes: OCU_RS36800 [OCU_24230] or OCU_RS41885 [OCU_34830]
   KEGG R09222

Genes: OCU_RS36800, OCU_RS41885